De Novo Triacylglycerol Biosynthesis TG(18:0/18:1(11Z)/18:2(9Z,12Z)) (SMP0074573, PW075589)

Organism: Bos taurus
Category: Metabolic

Summary:
A triglyceride (TG, triacylglycerol, TAG, or triacylglyceride) is an ester derived from glycerol and three fatty acids. Triglycerides are the main constituents of body fat in humans and other animals, as well as vegetable fat. They are also present in the blood to enable the bidirectional transference of adipose fat and blood glucose from the liver, and are a major component of human skin oils (Wikipedia). De novo biosynthesis of triglycerides is also known as the phosphatidic acid pathway, and it is mainly associated with the liver and adipose tissue. All membrane-localized enzymes are coloured dark green in the image. First, dihydroxyacetone phosphate (or glycerone phosphate) from glycolysis is used by the cytosolic enzyme glycerol-3-phosphate dehydrogenase [NAD(+)] to synthesize sn-glycerol 3-phosphate. Second, the mitochondrial outer membrane enzyme glycerol-3-phosphate acyltransferase esterifies an acyl-group to the sn-1 position of sn-glycerol 3-phosphate to form 1-acyl-sn-glycerol 3-phosphate (lysophosphatidic acid or LPA). The next three steps are localized to the endoplasmic reticulum membrane. The enzyme 1-acyl-sn-glycerol-3-phosphate acyltransferase converts LPA into phosphatidic acid (1,2-diacyl-sn-glycerol 3-phosphate) by esterifying an acyl-group to the sn-2 position of the glycerol backbone. Next, magnesium-dependent phosphatidate phosphatase catalyzes the conversion of phosphatidic acid into diacylglycerol. Last, the enzyme diacylglycerol O-acyltransferase synthesizes triacylglycerol from diacylglycerol and a fatty acyl-CoA.

Reactions and transport:
1. NADH + Dihydroxyacetone phosphate + Hydrogen Ion => NAD + Glycerol 3-phosphate; catalysed by Glycerol-3-phosphate dehydrogenase [NAD(+)], cytoplasmic (GPD1)
2. Stearoyl-CoA + Glycerol 3-phosphate => Coenzyme A + LPA(18:0/0:0); catalysed by Dihydroxyacetone phosphate acyltransferase (GNPAT)
3. Transport: LPA(18:0/0:0) [Mitochondrial Outer Membrane] => LPA(18:0/0:0) [Endoplasmic Reticulum Membrane]
4. LPA(18:0/0:0) + cis-Vaccenoyl-CoA => Coenzyme A + PA(18:0/18:1(11Z)); catalysed by 1-acyl-sn-glycerol-3-phosphate acyltransferase alpha (AGPAT1)
5. Water + PA(18:0/18:1(11Z)) => DG(18:0/18:1(11Z)/0:0) + Phosphate; catalysed by Lipin 1 (LPIN1)
6. Linoleoyl-CoA + DG(18:0/18:1(11Z)/0:0) => Coenzyme A + TG(18:0/18:1(11Z)/18:2(9Z,12Z)); catalysed by Diacylglycerol O-acyltransferase 1 (DGAT1)

Linked pathways:
Glycolysis via Dihydroxyacetone phosphate

Proteins:
Glycerol-3-phosphate dehydrogenase [NAD(+)], cytoplasmic (GPD1, Q5EA88); Dihydroxyacetone phosphate acyltransferase (GNPAT, A4IF87); Lipin 1 (LPIN1, E1BPE8); Diacylglycerol O-acyltransferase 1 (DGAT1, Q8MK44); 1-acyl-sn-glycerol-3-phosphate acyltransferase alpha (AGPAT1, Q95JH2)

Metabolites:
Coenzyme A; DG(18:0/18:1(11Z)/0:0); Dihydroxyacetone phosphate; Glycerol 3-phosphate; Hydrogen Ion; LPA(18:0/0:0); Linoleoyl-CoA; NAD; NADH; PA(18:0/18:1(11Z)); Phosphate; Stearoyl-CoA; TG(18:0/18:1(11Z)/18:2(9Z,12Z)); Water; cis-Vaccenoyl-CoA